A KEGG organism pathway
Organism: Clostridioides difficile CD196 (Prokaryotes > Bacteria > Clostridia > Clostridioides)
Derived from the reference map by orthology, which does not show that the pathway is active here.

Reaction sequence 1
Step 1: D-Fructose 6-phosphate => D-Glucosamine 6-phosphate. L-Glutamine + D-Fructose 6-phosphate <=> L-Glutamate + D-Glucosamine 6-phosphate (R00768, EC 2.6.1.16). Catalysed by glutamine---fructose-6-phosphate transaminase (isomerizing): glmS (CD196_0132).
Step 2: D-Glucosamine 6-phosphate => alpha-D-Glucosamine 1-phosphate. alpha-D-Glucosamine 1-phosphate <=> D-Glucosamine 6-phosphate (R02060, EC 5.4.2.10). Catalysed by phosphoglucosamine mutase: CD196_0131.
Step 3: alpha-D-Glucosamine 1-phosphate => N-Acetyl-alpha-D-glucosamine 1-phosphate. Acetyl-CoA + alpha-D-Glucosamine 1-phosphate <=> CoA + N-Acetyl-alpha-D-glucosamine 1-phosphate (R05332, EC 2.3.1.157). Catalysed by bifunctional UDP-N-acetylglucosamine pyrophosphorylase / glucosamine-1-phosphate N-acetyltransferase: gcaD (CD196_3306).
Step 4: N-Acetyl-alpha-D-glucosamine 1-phosphate => UDP-N-acetyl-alpha-D-glucosamine. UTP + N-Acetyl-alpha-D-glucosamine 1-phosphate <=> Diphosphate + UDP-N-acetyl-alpha-D-glucosamine (R00416, EC 2.7.7.23). Catalysed by bifunctional UDP-N-acetylglucosamine pyrophosphorylase / glucosamine-1-phosphate N-acetyltransferase: gcaD.
Step 5: UDP-N-acetyl-alpha-D-glucosamine => UDP-N-acetyl-3-(1-carboxyvinyl)-D-glucosamine. Phosphoenolpyruvate + UDP-N-acetyl-alpha-D-glucosamine <=> UDP-N-acetyl-3-(1-carboxyvinyl)-D-glucosamine + Orthophosphate (R00660, EC 2.5.1.7). Catalysed by UDP-N-acetylglucosamine 1-carboxyvinyltransferase: murA (CD196_0135).
Step 6: UDP-N-acetyl-3-(1-carboxyvinyl)-D-glucosamine => UDP-N-acetylmuramate. UDP-N-acetylmuramate + NAD+ <=> UDP-N-acetyl-3-(1-carboxyvinyl)-D-glucosamine + NADH + H+ (R03191, EC 1.3.1.98). Catalysed by UDP-N-acetylmuramate dehydrogenase: murB (CD196_3178). Alternatively: UDP-N-acetylmuramate + NADP+ <=> UDP-N-acetyl-3-(1-carboxyvinyl)-D-glucosamine + NADPH + H+ (R03192, EC 1.3.1.98). Catalysed by UDP-N-acetylmuramate dehydrogenase: murB.

Reaction sequence 2
Step 1: D-Glucose 1-phosphate => dTDP-glucose. dTTP + D-Glucose 1-phosphate <=> Diphosphate + dTDP-glucose (R02328, EC 2.7.7.24). Catalysed by glucose-1-phosphate thymidylyltransferase: CD196_0237.
Step 2: dTDP-glucose => dTDP-4-oxo-6-deoxy-D-glucose. dTDP-glucose <=> dTDP-4-oxo-6-deoxy-D-glucose + H2O (R06513, EC 4.2.1.46). Catalysed by dTDP-glucose 4,6-dehydratase: CD196_0239.
Step 3: dTDP-4-oxo-6-deoxy-D-glucose <=> dTDP-4-dehydro-beta-L-rhamnose (R06514, EC 5.1.3.13). Catalysed by dTDP-4-dehydrorhamnose 3,5-epimerase: CD196_0238.
Step 4: dTDP-4-dehydro-beta-L-rhamnose => dTDP-L-rhamnose. dTDP-L-rhamnose + NADP+ <=> dTDP-4-dehydro-beta-L-rhamnose + NADPH + H+ (R02777, EC 1.1.1.133). Catalysed by dTDP-4-dehydrorhamnose reductase: CD196_0236.

Reaction sequence 3
Step 1: alpha-D-Glucose => alpha-D-Glucose 6-phosphate. ATP + alpha-D-Glucose <=> ADP + alpha-D-Glucose 6-phosphate (R01786, EC 2.7.1.2). Catalysed by glucokinase: glcK (CD196_2305).
Step 2: alpha-D-Glucose 6-phosphate => D-Glucose 1-phosphate. D-Glucose 1-phosphate <=> alpha-D-Glucose 6-phosphate (R00959, EC 5.4.2.2). Catalysed by phosphoglucomutase: pgm1 (CD196_1499), pgm2 (CD196_2621).
Step 3: D-Glucose 1-phosphate => UDP-glucose. UTP + D-Glucose 1-phosphate <=> Diphosphate + UDP-glucose (R00289, EC 2.7.7.9). Catalysed by UTP--glucose-1-phosphate uridylyltransferase: gtaB (CD196_2556), gtaB (CD196_3279).

Reaction sequence 4 (genes listed for only part of it)
Step 1: D-Fructose 6-phosphate <=> D-Mannose 6-phosphate. D-Mannose 6-phosphate <=> D-Fructose 6-phosphate (R00772, EC 5.3.1.8). Catalysed by mannose-6-phosphate isomerase: pmi (CD196_2337).
Step 2: D-Mannose 6-phosphate => D-Mannose 1-phosphate. Reaction R01818. No gene is listed for this step.
Step 3: D-Mannose 1-phosphate => GDP-mannose. GTP + D-Mannose 1-phosphate <=> Diphosphate + GDP-mannose (R00885, EC 2.7.7.13). Catalysed by mannose-1-phosphate guanylyltransferase: manC (CD196_2620).

Further reactions
* D-Ribulose 5-phosphate => D-Arabinose 5-phosphate. D-Arabinose 5-phosphate <=> D-Ribulose 5-phosphate (R01530, EC 5.3.1.13). Catalysed by arabinose-5-phosphate isomerase: CD196_2816.
* 1,6-Anhydro-N-acetyl-beta-muramate => N-Acetylmuramic acid 6-phosphate. ATP + 1,6-Anhydro-N-acetyl-beta-muramate + H2O <=> ADP + N-Acetylmuramic acid 6-phosphate (R12755, EC 2.7.1.170). Catalysed by anhydro-N-acetylmuramic acid kinase: CD196_2839.
* UDP-glucose => UDP-glucuronate. UDP-glucose + H2O + 2 NAD+ <=> UDP-glucuronate + 2 NADH + 2 H+ (R00286, EC 1.1.1.22). Catalysed by UDPglucose 6-dehydrogenase: rkpK (CD196_2612).
* alpha-D-Galactose 1-phosphate => UDP-alpha-D-galactose. UDP-glucose + alpha-D-Galactose 1-phosphate <=> D-Glucose 1-phosphate + UDP-alpha-D-galactose (R00955, EC 2.7.7.12). Catalysed by UDPglucose--hexose-1-phosphate uridylyltransferase: CD196_1203.
* UDP-N-acetyl-alpha-D-glucosamine <=> UDP-N-acetyl-D-mannosamine (R00420, EC 5.1.3.14). Catalysed by UDP-N-acetylglucosamine 2-epimerase (non-hydrolysing): mnaA (CD196_0909).
* UDP-glucose <=> UDP-alpha-D-galactose (R00291, EC 5.1.3.2). Catalysed by UDP-glucose 4-epimerase: galE (CD196_2555).
* D-Glucose 1-phosphate => ADP-glucose. ATP + D-Glucose 1-phosphate <=> Diphosphate + ADP-glucose (R00948, EC 2.7.7.27). Catalysed by glucose-1-phosphate adenylyltransferase: glgC (CD196_0832), glgD (CD196_0833).
* alpha-D-Glucose 6-phosphate <=> D-Fructose 6-phosphate (R13199, EC 5.3.1.9). Catalysed by glucose-6-phosphate isomerase: pgi (CD196_3100).
* D-Fructose => D-Fructose 6-phosphate. ATP + D-Fructose <=> ADP + D-Fructose 6-phosphate (R00760, EC 2.7.1.4). Catalysed by fructokinase: scrK (CD196_1726).

Name of this pathway: Biosynthesis of nucleotide sugars - Clostridioides difficile CD196
KEGG pathway cdc01250
Class: Pathway map

Modules complete in this genome
* UDP-Glc biosynthesis, Glc => UDP-Glc (M00549)
* dTDP-L-Rha biosynthesis, Glc-1P => dTDP-L-Rha (M00793)
* UDP-GlcNAc biosynthesis, prokaryotes, Fru-6P => UDP-GlcNAc (M00909)
* UDP-MurNAc biosynthesis, Fru-6P => UDP-MurNAc (M00995)
